Pathway: Lysine degradation - Bradyrhizobium sp. BWA-3-5
KEGG pathway brab00310
Organism: Bradyrhizobium sp. BWA-3-5 (Prokaryotes > Bacteria > Alphaproteobacteria > Bradyrhizobium)
Genes are placed on KEGG's reference pathway by orthology. The organism may not use every step.
Only part of this genome's gene assignments is listed here.
Class: Metabolism > Amino acid metabolism

Reactions:
Acetoacetyl-CoA => Acetyl-CoA. 2 Acetyl-CoA <=> CoA + Acetoacetyl-CoA (R00238, EC 2.3.1.9). Catalysed by acetyl-CoA C-acetyltransferase: RX331_15800.
[Dihydrolipoyllysine-residue succinyltransferase] S-glutaryldihydrolipoyllysine => Glutaryl-CoA. Glutaryl-CoA + Enzyme N6-(dihydrolipoyl)lysine <=> CoA + [Dihydrolipoyllysine-residue succinyltransferase] S-glutaryldihydrolipoyllysine (R02571, EC 2.3.1.61). Catalysed by 2-oxoglutarate dehydrogenase E2 component (dihydrolipoamide succinyltransferase): odhB (RX331_01925).
Enzyme N6-(dihydrolipoyl)lysine => Enzyme N6-(lipoyl)lysine. Enzyme N6-(dihydrolipoyl)lysine + NAD+ <=> Enzyme N6-(lipoyl)lysine + NADH + H+ (R07618, EC 1.8.1.4). Catalysed by dihydrolipoyl dehydrogenase: lpdA (RX331_01935), lpdA (RX331_18175).
